One subsystem of bin19.fa_assembly.RAST.mdl (vicru93/Community-scale-metabolic-modelling-in-AD), a genome-scale metabolic model of an organism or community that the file does not name: 51 reactions and 70 genes.
The model file names no subsystems; reactions are grouped by the subsystem or pathway that their identifiers have in BiGG, VMH, KEGG or MetaCyc, so a group may be only a fragment of its pathway.

1. ATP:CMP phosphotransferase, EC 2.7.4.14, 2.7.4.25
   ATP + CMP + H+ <=> ADP + CDP  (cytosol)
   Genes: bin19.fa_assembly.RAST.CDS.1543_mRNA and bin19.fa_assembly.RAST.CDS.1543 and bin19.fa_assembly.RAST.CDS.473 and bin19.fa_assembly.RAST.CDS.473_mRNA

2. ATP:CDP phosphotransferase, EC 2.7.4.6
   ATP + CDP <=> ADP + CTP  (cytosol)
   Genes: bin19.fa_assembly.RAST.CDS.3155_mRNA and bin19.fa_assembly.RAST.CDS.3155

3. 2'-Deoxyuridine 5'-triphosphate:oxydized-thioredoxin 2'-oxidoreductase, EC 1.17.4.2
   CTP + trdrd => H2O + dCTP + trdox  (cytosol)
   Genes: bin19.fa_assembly.RAST.CDS.816_mRNA and bin19.fa_assembly.RAST.CDS.816

4. ATP:dCDP phosphotransferase, EC 2.7.4.6
   ATP + dCDP <=> ADP + dCTP  (cytosol)
   Genes: bin19.fa_assembly.RAST.CDS.3155_mRNA and bin19.fa_assembly.RAST.CDS.3155

5. dCTP:cytidine 5'-phosphotransferase, EC 2.7.1.48
   dCTP + Cytidine <=> CMP + H+ + dCDP  (cytosol)
   Genes: bin19.fa_assembly.RAST.CDS.3025_mRNA and bin19.fa_assembly.RAST.CDS.3025

6. ATP:dCMP phosphotransferase, EC 2.7.4.14, 2.7.4.25
   ATP + H+ + dCMP <=> ADP + dCDP  (cytosol)
   Genes: bin19.fa_assembly.RAST.CDS.1543_mRNA and bin19.fa_assembly.RAST.CDS.1543 and bin19.fa_assembly.RAST.CDS.473 and bin19.fa_assembly.RAST.CDS.473_mRNA

7. dCTP:uridine 5'-phosphotransferase, EC 2.7.1.48
   Uridine + dCTP <=> H+ + UMP + dCDP  (cytosol)
   Genes: bin19.fa_assembly.RAST.CDS.3025_mRNA and bin19.fa_assembly.RAST.CDS.3025

8. dATP:uridine 5'-phosphotransferase, EC 2.7.1.48
   dATP + Uridine <=> H+ + UMP + dADP  (cytosol)
   Genes: bin19.fa_assembly.RAST.CDS.3025_mRNA and bin19.fa_assembly.RAST.CDS.3025

9. Uridine 5'-monophosphate phosphohydrolase, EC 3.1.3.5
   H2O + UMP => Phosphate + Uridine  (cytosol)
   Genes: bin19.fa_assembly.RAST.CDS.2636_mRNA and bin19.fa_assembly.RAST.CDS.3057 and bin19.fa_assembly.RAST.CDS.3057_mRNA and bin19.fa_assembly.RAST.CDS.2636

10. dTTP:uridine 5'-phosphotransferase, EC 2.7.1.48
   Uridine + TTP => H+ + UMP + dTDP  (cytosol)
   Genes: bin19.fa_assembly.RAST.CDS.3025_mRNA and bin19.fa_assembly.RAST.CDS.3025

11. dGTP:uridine 5'-phosphotransferase, EC 2.7.1.48
   dGTP + Uridine <=> H+ + UMP + dGDP  (cytosol)
   Genes: bin19.fa_assembly.RAST.CDS.3025_mRNA and bin19.fa_assembly.RAST.CDS.3025

12. ATP:UMP phosphotransferase, EC 2.7.4.14, 2.7.4.4, 2.7.4.22
   ATP + H+ + UMP <=> ADP + UDP  (cytosol)
   Genes: bin19.fa_assembly.RAST.CDS.395

13. dUTP:uridine 5'-phosphotransferase, EC 2.7.1.48
   Uridine + dUTP <=> H+ + UMP + dUDP  (cytosol)
   Genes: bin19.fa_assembly.RAST.CDS.3025_mRNA and bin19.fa_assembly.RAST.CDS.3025

14. dUTP:cytidine 5'-phosphotransferase, EC 2.7.1.48
   dUTP + Cytidine <=> CMP + H+ + dUDP  (cytosol)
   Genes: bin19.fa_assembly.RAST.CDS.3025_mRNA and bin19.fa_assembly.RAST.CDS.3025

15. ATP:dUDP phosphotransferase, EC 2.7.4.6
   ATP + dUDP <=> ADP + dUTP  (cytosol)
   Genes: bin19.fa_assembly.RAST.CDS.3155_mRNA and bin19.fa_assembly.RAST.CDS.3155

16. ATP:dUMP phosphotransferase, EC 2.7.4.4, 2.7.4.9
   ATP + H+ + dUMP <=> ADP + dUDP  (cytosol)
   Genes: bin19.fa_assembly.RAST.CDS.1416 and bin19.fa_assembly.RAST.CDS.1416_mRNA and bin19.fa_assembly.RAST.CDS.3191 and bin19.fa_assembly.RAST.CDS.3191_mRNA

17. dGTP:cytidine 5'-phosphotransferase, EC 2.7.1.48
   dGTP + Cytidine <=> CMP + H+ + dGDP  (cytosol)
   Genes: bin19.fa_assembly.RAST.CDS.3025_mRNA and bin19.fa_assembly.RAST.CDS.3025

18. ATP:dTDP phosphotransferase, EC 2.7.4.6
   ATP + dTDP <=> ADP + TTP  (cytosol)
   Genes: bin19.fa_assembly.RAST.CDS.3155_mRNA and bin19.fa_assembly.RAST.CDS.3155

19. dTTP:cytidine 5'-phosphotransferase, EC 2.7.1.48
   TTP + Cytidine => CMP + H+ + dTDP  (cytosol)
   Genes: bin19.fa_assembly.RAST.CDS.3025_mRNA and bin19.fa_assembly.RAST.CDS.3025

20. ATP:dTMP phosphotransferase, EC 2.7.4.12, 2.7.4.9, 2.7.4.13
   ATP + H+ + dTMP <=> ADP + dTDP  (cytosol)
   Genes: bin19.fa_assembly.RAST.CDS.1416 and bin19.fa_assembly.RAST.CDS.1416_mRNA and bin19.fa_assembly.RAST.CDS.3191 and bin19.fa_assembly.RAST.CDS.3191_mRNA

21. UTP:uridine 5'-phosphotransferase, EC 2.7.1.48
   UTP + Uridine => UDP + H+ + UMP  (cytosol)
   Genes: bin19.fa_assembly.RAST.CDS.3025_mRNA and bin19.fa_assembly.RAST.CDS.3025

22. Uridine:phosphate alpha-D-ribosyltransferase, EC 2.4.2.3, 2.4.2.2
   Phosphate + Uridine <=> Uracil + Ribose 1-phosphate  (cytosol)
   Genes: bin19.fa_assembly.RAST.CDS.2141 and bin19.fa_assembly.RAST.CDS.2141_mRNA

23. UMP:diphosphate phospho-alpha-D-ribosyltransferase, EC 2.4.2.9
   Uracil + PRPP => PPi + H+ + UMP  (cytosol)
   Genes: bin19.fa_assembly.RAST.CDS.2933_mRNA and bin19.fa_assembly.RAST.CDS.3014 and bin19.fa_assembly.RAST.CDS.2933 and bin19.fa_assembly.RAST.CDS.3014_mRNA

24. deoxyuridine:orthophosphate 2-deoxy-D-ribosyltransferase, EC 2.4.2.23, 2.4.2.4, 2.4.2.1, 2.4.2.3
   Phosphate + Deoxyuridine <=> Uracil + deoxyribose-1-phosphate  (cytosol)
   Genes: (bin19.fa_assembly.RAST.CDS.1113 and bin19.fa_assembly.RAST.CDS.1113_mRNA) or (bin19.fa_assembly.RAST.CDS.2141 and bin19.fa_assembly.RAST.CDS.2141_mRNA)

25. thymidine:phosphate deoxy-alpha-D-ribosyltransferase, EC 2.4.2.4, 2.4.2.2
   Phosphate + Thymidine <=> Thymine + deoxyribose-1-phosphate  (cytosol)
   Genes: bin19.fa_assembly.RAST.CDS.2141 and bin19.fa_assembly.RAST.CDS.2141_mRNA

26. Cytidine:orthophosphate alpha-D-ribosyltransferase, EC 2.4.2.2
   Phosphate + Cytidine <=> Cytosine + Ribose 1-phosphate  (cytosol)
   Genes: bin19.fa_assembly.RAST.CDS.2141 and bin19.fa_assembly.RAST.CDS.2141_mRNA

27. dATP:cytidine 5'-phosphotransferase, EC 2.7.1.48
   dATP + Cytidine <=> CMP + H+ + dADP  (cytosol)
   Genes: bin19.fa_assembly.RAST.CDS.3025_mRNA and bin19.fa_assembly.RAST.CDS.3025

28. NADPH:oxidized-thioredoxin oxidoreductase, EC 1.8.1.9, 1.6.4.5
   NADPH + H+ + trdox <=> NADP + trdrd  (cytosol)
   Genes: bin19.fa_assembly.RAST.CDS.872_mRNA and bin19.fa_assembly.RAST.CDS.2034 and bin19.fa_assembly.RAST.CDS.2034_mRNA and bin19.fa_assembly.RAST.CDS.872

29. 2'-Deoxyuridine 5'-triphosphate:oxydized-thioredoxin 2'-oxidoreductase, EC 1.17.4.2
   UTP + trdrd => H2O + dUTP + trdox  (cytosol)
   Genes: bin19.fa_assembly.RAST.CDS.816_mRNA and bin19.fa_assembly.RAST.CDS.816

30. CTP diphosphohydrolase (diphosphate-forming), EC 3.6.1.65, 3.6.1.8, 3.6.1.-
   H2O + CTP => PPi + CMP + 2 H+  (cytosol)
   Genes: bin19.fa_assembly.RAST.CDS.2512 and bin19.fa_assembly.RAST.CDS.2512_mRNA

31. ATP:2'-deoxy-5-hydroxymethylcytidine-5'-diphosphate phosphotransferase, EC 2.7.4.6
   ATP + 2'-Deoxy-5-hydroxymethylcytidine-5'-diphosphate => ADP + 2'-Deoxy-5-hydroxymethylcytidine-5'-triphosphate  (cytosol)
   Genes: bin19.fa_assembly.RAST.CDS.3155_mRNA and bin19.fa_assembly.RAST.CDS.3155

32. 2'-Deoxycytidine 5'-monophosphate phosphohydrolase, EC 3.1.3.5, 3.1.3.-
   H2O + dCMP => Phosphate + Deoxycytidine  (cytosol)
   Genes: bin19.fa_assembly.RAST.CDS.2636_mRNA and bin19.fa_assembly.RAST.CDS.3057 and bin19.fa_assembly.RAST.CDS.3057_mRNA and bin19.fa_assembly.RAST.CDS.2636

33. dCMP aminohydrolase, EC 3.5.4.12
   H2O + H+ + dCMP => NH3 + dUMP  (cytosol)
   Genes: bin19.fa_assembly.RAST.CDS.510

34. 2'-Deoxyuridine 5'-monophosphate phosphohydrolase, EC 3.1.3.5
   H2O + dUMP => Phosphate + Deoxyuridine  (cytosol)
   Genes: bin19.fa_assembly.RAST.CDS.2636_mRNA and bin19.fa_assembly.RAST.CDS.3057 and bin19.fa_assembly.RAST.CDS.3057_mRNA and bin19.fa_assembly.RAST.CDS.2636

35. ATP:deoxyuridine 5'-phosphotransferase, EC 2.7.1.21
   ATP + Deoxyuridine => ADP + H+ + dUMP  (cytosol)
   Genes: bin19.fa_assembly.RAST.CDS.247 and bin19.fa_assembly.RAST.CDS.247_mRNA and bin19.fa_assembly.RAST.CDS.1036 and bin19.fa_assembly.RAST.CDS.1036_mRNA

36. 5,10-Methylenetetrahydrofolate:dUMP C-methyltransferase, EC 2.1.1.45
   5-10-Methylenetetrahydrofolate + dUMP => dTMP + Dihydrofolate  (cytosol)
   Genes: bin19.fa_assembly.RAST.CDS.1034 and bin19.fa_assembly.RAST.CDS.1034_mRNA

37. Thymidylate 5'-phosphohydrolase, EC 3.1.3.35, 3.1.3.5
   H2O + dTMP => Phosphate + Thymidine  (cytosol)
   Genes: bin19.fa_assembly.RAST.CDS.2636_mRNA and bin19.fa_assembly.RAST.CDS.3057 and bin19.fa_assembly.RAST.CDS.3057_mRNA and bin19.fa_assembly.RAST.CDS.2636

38. ATP:thymidine 5'-phosphotransferase, EC 2.7.1.21
   ATP + Thymidine => ADP + H+ + dTMP  (cytosol)
   Genes: bin19.fa_assembly.RAST.CDS.247 and bin19.fa_assembly.RAST.CDS.247_mRNA and bin19.fa_assembly.RAST.CDS.1036 and bin19.fa_assembly.RAST.CDS.1036_mRNA

39. (S)-Dihydroorotate amidohydrolase, EC 3.5.2.3
   H2O + S-Dihydroorotate <=> H+ + N-Carbamoyl-L-aspartate  (cytosol)
   Genes: bin19.fa_assembly.RAST.CDS.2445 and bin19.fa_assembly.RAST.CDS.717_mRNA and bin19.fa_assembly.RAST.CDS.2379 and bin19.fa_assembly.RAST.CDS.717 and bin19.fa_assembly.RAST.CDS.2379_mRNA and bin19.fa_assembly.RAST.CDS.2445_mRNA

40. Cytidine-5'-monophosphate phosphohydrolase, EC 3.1.3.91, 3.1.3.5
   H2O + CMP => Phosphate + Cytidine  (cytosol)
   Genes: bin19.fa_assembly.RAST.CDS.2636_mRNA and bin19.fa_assembly.RAST.CDS.3057 and bin19.fa_assembly.RAST.CDS.3057_mRNA and bin19.fa_assembly.RAST.CDS.2636

41. P1,P4-bis(5'-uridyl)-tetraphosphate uridylohydrolase, EC 3.6.1.17
   H2O + UppppU => UTP + H+ + UMP  (cytosol)
   Genes: bin19.fa_assembly.RAST.CDS.1551 and bin19.fa_assembly.RAST.CDS.1551_mRNA

42. Uridine triphosphate pyrophosphohydrolase, EC 3.6.1.8, 3.6.1.19
   H2O + UTP => PPi + 2 H+ + UMP  (cytosol)
   Genes: bin19.fa_assembly.RAST.CDS.2512 and bin19.fa_assembly.RAST.CDS.2512_mRNA

43. UTP:L-glutamine amido-ligase (ADP-forming), EC 6.3.4.2
   H2O + ATP + L-Glutamine + UTP => ADP + Phosphate + L-Glutamate + CTP + 2 H+  (cytosol)
   Genes: bin19.fa_assembly.RAST.CDS.2145_mRNA and bin19.fa_assembly.RAST.CDS.2145

44. UTP:ammonia ligase(ADP-forming), EC 6.3.4.2
   ATP + NH3 + UTP => ADP + Phosphate + CTP + 2 H+  (cytosol)
   Genes: bin19.fa_assembly.RAST.CDS.2145_mRNA and bin19.fa_assembly.RAST.CDS.2145

45. ATP:UDP phosphotransferase, EC 2.7.4.6
   ATP + UDP <=> ADP + UTP  (cytosol)
   Genes: bin19.fa_assembly.RAST.CDS.3155_mRNA and bin19.fa_assembly.RAST.CDS.3155

46. hydrogen-carbonate:L-glutamine amido-ligase (ADP-forming, carbamate-phosphorylating), EC 6.3.5.5
   H2O + 2 ATP + L-Glutamine + H2CO3 => 2 ADP + Phosphate + L-Glutamate + 2 H+ + Carbamoylphosphate  (cytosol)
   Genes: bin19.fa_assembly.RAST.CDS.2226 and bin19.fa_assembly.RAST.CDS.1136_mRNA and bin19.fa_assembly.RAST.CDS.1136 and bin19.fa_assembly.RAST.CDS.1137 and bin19.fa_assembly.RAST.CDS.1137_mRNA and bin19.fa_assembly.RAST.CDS.2226_mRNA

47. Carbamoyl-phosphate:L-aspartate carbamoyltransferase, EC 2.1.3.2
   L-Aspartate + Carbamoylphosphate => Phosphate + H+ + N-Carbamoyl-L-aspartate  (cytosol)
   Genes: bin19.fa_assembly.RAST.CDS.426 and bin19.fa_assembly.RAST.CDS.426_mRNA

48. (S)-dihydroorotate:NAD+ oxidoreductase, EC 1.3.1.14, 1.3.3.2
   NAD + S-Dihydroorotate <=> NADH + H+ + Orotate  (cytosol)
   Genes: (bin19.fa_assembly.RAST.CDS.1556 and bin19.fa_assembly.RAST.CDS.1944_mRNA and bin19.fa_assembly.RAST.CDS.1556_mRNA and bin19.fa_assembly.RAST.CDS.1944) or (bin19.fa_assembly.RAST.CDS.1943_mRNA and bin19.fa_assembly.RAST.CDS.1943 and bin19.fa_assembly.RAST.CDS.2522 and bin19.fa_assembly.RAST.CDS.2522_mRNA)

49. Orotidine-5'-phosphate:diphosphate phospho-alpha-D-ribosyl-transferase, EC 2.4.2.10
   PRPP + Orotate => PPi + H+ + Orotidylic acid  (cytosol)
   Genes: bin19.fa_assembly.RAST.CDS.1379_mRNA and bin19.fa_assembly.RAST.CDS.1379

50. orotidine-5'-phosphate carboxy-lyase (UMP-forming), EC 4.1.1.23
   H+ + Orotidylic acid => CO2 + UMP  (cytosol)
   Genes: bin19.fa_assembly.RAST.CDS.1532 and bin19.fa_assembly.RAST.CDS.1532_mRNA

51. Cytidine-5'-monophosphate phosphoribohydrolase, EC 3.2.2.10
   H2O + CMP => ribose-5-phosphate + Cytosine  (cytosol)

Subsystem: Pyrimidine metabolism